# Mycolic acid biosynthesis - Shigella flexneri 2003036
KEGG pathway sfn00074
Organism: Shigella flexneri 2003036 (Prokaryotes > Bacteria > Enterobacteria > Shigella)
Derived from the reference map by orthology, which does not show that the pathway is active here.
Class: Metabolism > Lipid metabolism

## Reactions
  Malonyl-CoA + Acyl-carrier protein => Malonyl-[acyl-carrier protein]. Malonyl-CoA + Acyl-carrier protein <=> CoA + Malonyl-[acyl-carrier protein] (R01626, EC 2.3.1.39). Catalysed by [acyl-carrier-protein] S-malonyltransferase: SFy_1582.
  Apo-[acyl-carrier protein] => Acyl-carrier protein. CoA + Apo-[acyl-carrier protein] <=> Adenosine 3',5'-bisphosphate + Acyl-carrier protein (R01625, EC 2.7.8.7). Catalysed by holo-[acyl-carrier protein] synthase: SFy_3729; enterobactin synthetase component D / holo-[acyl-carrier protein] synthase: SFy_0640.
